NAD(P)/NADPH interconversion in an organism or community that the file does not name
Subsystem of output_orthofinder_from_IAI1 (PaulineGHG/aucomana), a genome-scale metabolic model of an organism or community that the file does not name. It holds 3 reactions and 11 genes.

1. NAD kinase (NAD-KIN-RXN)
   NAD+ + ATP => H+ + NADP+ + ADP  (cytosol)
   Genes: EC042_2814

2. respiratory NADH dehydrogenase 2/cupric reductase (NADH-DEHYDROG-A-RXN)
   5 H+ [cytosol] + a ubiquinone [cytosol] + NADH [cytosol] <=> 4 H+ [extracellular] + NAD+ [cytosol] + an ubiquinol [cytosol]
   Genes: (EC042_2526) or (EC042_1179) or (EC042_2522) or (EC042_2527) or (EC042_2524) or (EC042_2525) or (EC042_2528)

3. pyridine nucleotide transhydrogenase (PYRNUTRANSHYDROGEN-RXN)
   NAD+ + NADPH <=> NADP+ + NADH  (cytosol)
   Genes: (EC042_1770) or (EC042_1771) or (EC042_4337)